241209_NGAM_coef_update_GAM (AzizBenA/iABA974_SoF1_GEM): Vitamins and Cofactor Biosynthesis
Organism: an organism or community that the file does not name
3 reactions and 2 genes.
The model file names no subsystems; reactions are grouped by the subsystem or pathway that their identifiers have in BiGG, VMH, KEGG or MetaCyc, so a group may be only a fragment of its pathway.

reaction | equation | compartment | EC | gene rule | PMID
Acyl Carrier Protein Synthase | Coenzyme A + H2O => 2 H+ + Pantetheine 4'-phosphate + Adenosine 3',5'-bisphosphate | cytosol | 3.6.1.- | AAFOLC_06425 | -
Adenosylcobinamide-phosphate synthase | Adenosyl-cobyric acid + 1-Aminopropan-2-ol + ATP => Adenosyl cobinamide + ADP + H+ + Phosphate | cytosol | 6.3.1.10 | AAFOLC_14580 | -
Adenosylcobinamide-phosphate synthase | Adenosyl-cobyric acid + D-1-Aminopropan-2-ol O-phosphate + ATP => Adenosyl cobinamide phosphate + ADP + H+ + Phosphate | cytosol | 6.3.1.10 | AAFOLC_14580 | -

Genes: AAFOLC_06425, AAFOLC_14580